One subsystem of AGORA2 Streptococcus agalactiae GB00864, a genome-scale metabolic model of Streptococcus agalactiae GB00864, version 2.01: 16 reactions and 12 genes.

reaction | equation | compartment | EC | gene rule | PMID
S-Adenosyl-L-methionine:zymosterol C-methyltransferase | S-Adenosyl-L-methionine + zymosterol <-> S-Adenosyl-L-homocysteine + Fecosterol + proton | cytosol | - | SAG0340_RS120555 or WP_000158597.1 | -
S-Adenosyl-L-methionine: Cycloartenol Methyltransferase | S-Adenosyl-L-methionine + Cycloartenol <-> 24-Methylenecycloartanol + S-Adenosyl-L-homocysteine + proton | cytosol | - | WP_000158597.1 or SAG0340_RS120555 | -
S-Adenosyl-L-methionine:5,7,4-trihydroxyflavone 4-O-methyltransferase | S-Adenosyl-L-methionine + Apigenin <-> Acacetin + S-Adenosyl-L-homocysteine + proton | cytosol | - | SAG0340_RS118040 or WP_000244914.1 | -
hydroxycinnamoyl-CoA:anthocyanidin 3,5-diglucoside 5-O-glucoside-6-O-hydroxycinnamoyltransferase | Caffeoyl-CoA + Pelargonidin 3,5-di-beta-D-glucoside <-> Coenzyme A + proton + Pelargonidin 3-glucoside 5-caffeoylglucoside | cytosol | - | SAG0340_RS116525 | -
hydroxycinnamoyl-CoA:anthocyanidin 3,5-diglucoside 5-O-glucoside-6-O-hydroxycinnamoyltransferase | Caffeoyl-CoA + Delphinidin 3,5-diglucoside <-> Coenzyme A + Delphinidin 3-glucoside 5-caffoyl-glucoside + proton | cytosol | - | SAG0340_RS116525 | -
hydroxycinnamoyl-CoA:anthocyanidin 3,5-diglucoside 5-O-glucoside-6-O-hydroxycinnamoyltransferase | 4-coumaroyl-CoA(4-) + Pelargonidin 3,5-di-beta-D-glucoside <-> Pelargonidin 3-O-beta-D-glucoside 5-O-(6-coumaroyl-beta-D-glucoside) + Coenzyme A | cytosol | - | SAG0340_RS116525 | -
hydroxycinnamoyl-CoA:anthocyanidin 3,5-diglucoside 5-O-glucoside-6-O-hydroxycinnamoyltransferase | 4-coumaroyl-CoA(4-) + Delphinidin 3,5-diglucoside <-> Delphinidin 3-O-beta-D-glucoside 5-O-(6-coumaroyl-beta-D-glucoside) + Coenzyme A | cytosol | - | SAG0340_RS116525 | -
hydroxycinnamoyl-CoA:anthocyanidin 3,5-diglucoside 5-O-glucoside-6-O-hydroxycinnamoyltransferase | Caffeoyl-CoA + Cyanin <-> Cyanidin 3-glucoside 5-caffeoylglucoside + Coenzyme A + proton | cytosol | - | SAG0340_RS116525 | -
hydroxycinnamoyl-CoA:anthocyanidin 3,5-diglucoside 5-O-glucoside-6-O-hydroxycinnamoyltransferase | 4-coumaroyl-CoA(4-) + Cyanin <-> Cyanidin 3-O-beta-D-glucoside 5-O-(6-coumaroyl-beta-D-glucoside) + Coenzyme A | cytosol | - | SAG0340_RS116525 | -
(R)-mandelate:NAD+ 2-oxidoreductase | Nicotinamide adenine dinucleotide + (R)-Mandelate <-> Benzoylformate + proton + Nicotinamide adenine dinucleotide - reduced | cytosol | - | SAG0340_RS111475 or WP_000542450.1 | -
(R)-(+)-Citronellal:NAD+ Oxidoreductase | Water + Nicotinamide adenine dinucleotide + (R)-(+)-Citronellal <-> Citronellate + 2 proton + Nicotinamide adenine dinucleotide - reduced | cytosol | - | SAG0340_RS111475 or WP_000542450.1 | -
(S)-(-)-Citronellal:NAD+ Oxidoreductase | Water + Nicotinamide adenine dinucleotide + (S)-3,7-Dimethyloct-6-enal <-> Citronellate + 2 proton + Nicotinamide adenine dinucleotide - reduced | cytosol | - | SAG0340_RS111475 or WP_000542450.1 | -
thiomorpholine-3-carboxylate:NADP+ 5,6-oxidoreductase | Nicotinamide adenine dinucleotide phosphate + Thiomorpholine 3-carboxylate <-> 3,4-Dehydrothiomorpholine-3-carboxylate + proton + Nicotinamide adenine dinucleotide phosphate - reduced | cytosol | - | WP_000766632.1 or WP_000673642.1 | -
thiomorpholine-3-carboxylate:NAD+ 5,6-oxidoreductase | Nicotinamide adenine dinucleotide + Thiomorpholine 3-carboxylate <-> 3,4-Dehydrothiomorpholine-3-carboxylate + proton + Nicotinamide adenine dinucleotide - reduced | cytosol | - | WP_000673642.1 or WP_000766632.1 | -
violaxanthin-neoxanthin isomerase (epoxide-opening) | Violaxanthin <-> Neoxanthin | cytosol | - | WP_000049272.1 or SAG0340_RS117360 or WP_000675284.1 | -
violaxanthin-neoxanthin isomerase (epoxide-opening) | 9-cis-Neoxanthin <-> 9-cis-Violaxanthin | cytosol | - | WP_000675284.1 or SAG0340_RS117360 or WP_000049272.1 | -

Subsystem: Flavonoid, isoflavonoid, and polyphenol metabolism